iexGF_MM_BT (opencobra/cobratoolbox): Glycosaminoglycan Degradation
Organism: Bacteroides thetaiotaomicron VPI-5482
29 reactions and 65 genes.

1. Chondroitin sulfate lyase ABC, CS_A (BTCSABCASE_A_e)
   2 BTh2o + BTcspg_a -> 2 BTcspg_a_degr + BTcspg_ab_rest  (extracellular space)
   Genes: BT_3331 and BT_3332 and BT_3348

2. chondro-4-sulfatase (BTCS4TASE)
   BTh2o + BTcspg_a_degr -> BTh + BTso4 + BTacgalglcur  (extracellular space)
   Genes: (BT_0238 and BT_3095) or (BT_0238 and BT_3051) or (BT_0238 and BT_3177)

3. beta-glucuronidase/ chondroitinase (BTGLCAASEe)
   BTh2o + BTacgalglcur -> BTacgal + BTglcur  (extracellular space)
   Genes: BT_3292 or BT_4151 or BT_3324 or BT_3350

4. Alpha-N-acetylglucosaminidase, heparin degradation (BTGLCNACASE_HS1)
   2 BTh2o + 2 BTh + BThspg_degr_6 -> 2 BTacgam + BTglcur  (extracellular space)
   Genes: BT_0438 or BT_3590 or BT_4359

5. Alpha-N-acetylglucosaminidase, heparin degradation (BTGLCNACASE_HS2)
   BTh2o + BTh + BThspg_degr_11 -> BTgam + BThspg_degr_12  (extracellular space)
   Genes: BT_0438 or BT_3590 or BT_4359

6. Beta-glucuronidase, heparin degradation (BTGLCAASE_HSe)
   BTh2o + BThspg_degr_12 -> BTglcur + BThspg_degr_13  (extracellular space)
   Genes: BT_3292 or BT_4151

7. Alpha-N-acetylglucosaminidase, heparin degradation (BTGLCNACASE_HS3)
   BTh2o + BThspg_degr_13 -> BTacgam + BThspg_degr_14  (extracellular space)
   Genes: BT_0438 or BT_3590 or BT_4359

8. Iduronidase, heparin degradation (BTIDOURASE_HS3)
   BTh2o + BThspg_degr_14 -> BThspg_degr_15 + BTidour  (extracellular space)

9. Extracellular beta-galactosidase, heparin degradation (BTGALASE_HSe)
   2 BTh2o + BThspg_degr_15 -> 2 BTgal + BThspg_rest  (extracellular space)
   Genes: BT_0290 or BT_0461 or BT_0757 or BT_0983 or BT_0992 or BT_0993 or BT_0996 or BT_1626 or BT_2190 or BT_2680 or BT_2922 or BT_2969 or BT_3092 or BT_3114 or BT_3179 or BT_3293 or BT_3340 or BT_3513 or BT_3654 or BT_4050 or BT_4152 or BT_4156 or BT_4160 or BT_4181 or BT_4241 or BT_4667 or BT_4684

10. Chondroitin sulfate lyase ABC, CS_B (BTCSABCASE_B_e)
   2 BTh2o + BTcspg_b -> BTcspg_a_degr + BTcspg_b_degr + BTcspg_ab_rest  (extracellular space)
   Genes: BT_3331 and BT_3332 and BT_3348

11. chondro-4-sulfatase (BTCS4TASE2)
   BTh2o + BTcspg_b_degr -> BTh + BTso4 + BTacgalidour2s  (extracellular space)
   Genes: (BT_0238 and BT_3095) or (BT_0238 and BT_3051) or (BT_0238 and BT_3177)

12. Iduronate 2-sulfatase (BTIS2TASE)
   BTh2o + BTacgalidour2s -> BTh + BTso4 + BTacgalidour  (extracellular space)
   Genes: (BT_0238 and BT_0756) or (BT_0238 and BT_2914)

13. L-iduronidase (BTIDOURASE)
   BTh2o + BTacgalidour -> BTacgal + BTidour  (extracellular space)

14. Chondroitin sulfate lyase ABC, CS_C (BTCSABCASE_C_e)
   2 BTh2o + BTcspg_c -> 2 BTcspg_c_degr + BTcspg_c_rest  (extracellular space)
   Genes: BT_3331 and BT_3332 and BT_3348

15. chondro-6-sulfatase (BTCS6TASE)
   BTh2o + BTcspg_c_degr -> BTh + BTso4 + BTacgalglcur  (extracellular space)
   Genes: (BT_0238 and BT_1622) or (BT_3057 and BT_0238) or (BT_4656 and BT_0238) or (BT_3486 and BT_0238)

16. beta-glucuronidase, hyaluronan degradation (BTGLCAASE8e)
   BTh2o + BTha -> BTglcur + BTha_deg1  (extracellular space)
   Genes: BT_3292 or BT_4151

17. beta-N-acetylhexosaminidase, hyaluronan degradation (BTNACHEX27e)
   BTh2o + BTha_deg1 -> BTacgam + BTha_pre1  (extracellular space)
   Genes: BT_4394 or BT_4395 or BT_4337 or BT_3598 or BT_1627 or BT_3868 or BT_0459 or BT_0460 or BT_0506 or BT_4681 or BT_1621 or BT_3178 or BT_0456 or BT_1051 or BT_2459

18. beta-glucuronidase, hyaluronan degradation (BTGLCAASE9e)
   2 BTh2o + BTha_pre1 -> BTacgam + BTglcur  (extracellular space)
   Genes: BT_3292 or BT_4151

19. Heparin Lyase I, extracellular (BTHEPARL1_e)
   2 BTh2o + BThspg -> 2 BTh + BTgam26s + BThspg_degr_1 + BThspg_degr_2  (extracellular space)
   Genes: BT_4675

20. N-sulfoglucosamine sulfohydrolase, heparin degradation (BTGAM2STASE_HS1)
   2 BTh2o + BTgam26s -> BTh + 2 BTso4 + BTgam  (extracellular space)
   Genes: (BT_1624 and BT_0238) or (BT_3796 and BT_0238)

21. Iduronidase, heparin degradation (BTIDOURASE_HS1)
   BTh2o + BThspg_degr_1 -> BThspg_degr_3 + BTidour  (extracellular space)

22. N-acetylglucosamine-6-sulfatase, heparin degradation (BTAS6TASE_HS1)
   2 BTh2o + BThspg_degr_3 -> 2 BTh + BThspg_degr_4 + 2 BTso4  (extracellular space)
   Genes: BT_4656 and BT_0238

23. N-acetylglucosamine-3-sulfatase, heparin degradation (BTAS3TASE_HS1)
   BTh2o + BThspg_degr_4 -> BTh + BThspg_degr_5 + BTso4  (extracellular space)

24. N-sulfoglucosamine sulfohydrolase, heparin degradation (BTGAM2STASE_HS2)
   2 BTh2o + BThspg_degr_5 -> 2 BTh + 2 BTso4 + BThspg_degr_6  (extracellular space)
   Genes: (BT_1624 and BT_0238) or (BT_3796 and BT_0238)

25. Iduronate 2-sulfatase, heparin degradation (BTIS2TASE_HS1)
   2 BTh2o + BThspg_degr_2 -> 4 BTh + 2 BTso4 + BThspg_degr_7  (extracellular space)
   Genes: (BT_0238 and BT_0756) or (BT_0238 and BT_2914)

26. Iduronidase, heparin degradation (BTIDOURASE_HS2)
   BTh2o + BThspg_degr_7 -> BThspg_degr_8 + BTidour  (extracellular space)

27. N-acetylglucosamine-6-sulfatase, heparin degradation (BTAS6TASE_HS2)
   BTh2o + BThspg_degr_8 -> BTh + BTso4 + BThspg_degr_9  (extracellular space)
   Genes: BT_4656 and BT_0238

28. N-acetylglucosamine-3-sulfatase, heparin degradation (BTAS3TASE_HS2)
   BTh2o + BThspg_degr_9 -> BTh + BTso4 + BThspg_degr_10  (extracellular space)

29. N-sulfoglucosamine sulfohydrolase, heparin degradation (BTGAM2STASE_HS3)
   BTh2o + BThspg_degr_10 -> BTh + BTso4 + BThspg_degr_11  (extracellular space)
   Genes: (BT_1624 and BT_0238) or (BT_3796 and BT_0238)